# Cardiolipin Biosynthesis CL(16:1(9Z)/18:0/18:1(9Z)/18:0) (SMP0069066, PW070079)

Organism: Mus musculus
Category: Metabolic

## Description
Cardiolipin (CL) is an important component of the inner mitochondrial membrane where it constitutes about 20% of the total lipid composition. It is essential for the optimal function of numerous enzymes that are involved in mitochondrial energy metabolism (Wikipedia). Cardiolipin biosynthesis occurs mainly in the mitochondria, but there also exists an alternative synthesis route for CDP-diacylglycerol that takes place in the endoplasmic reticulum. This second route may supplement this pathway. All membrane-localized enzymes are coloured dark green in the image. First, dihydroxyacetone phosphate (or glycerone phosphate) from glycolysis is used by the cytosolic enzyme glycerol-3-phosphate dehydrogenase [NAD(+)] to synthesize sn-glycerol 3-phosphate. Second, the mitochondrial outer membrane enzyme glycerol-3-phosphate acyltransferase esterifies an acyl-group to the sn-1 position of sn-glycerol 3-phosphate to form 1-acyl-sn-glycerol 3-phosphate (lysophosphatidic acid or LPA). Third, the enzyme 1-acyl-sn-glycerol-3-phosphate acyltransferase converts LPA into phosphatidic acid (PA or 1,2-diacyl-sn-glycerol 3-phosphate) by esterifying an acyl-group to the sn-2 position of the glycerol backbone. PA is then transferred to the inner mitochondrial membrane to continue cardiolipin synthesis. Fourth, magnesium-dependent phosphatidate cytidylyltransferase catalyzes the conversion of PA into CDP-diacylglycerol. Fifth, CDP-diacylglycerol--glycerol-3-phosphate 3-phosphatidyltransferase synthesizes phosphatidylglycerophosphate (PGP). Sixth, phosphatidylglycerophosphatase and protein-tyrosine phosphatase dephosphorylates PGP to form phosphatidylglycerol (PG). Last, cardiolipin synthase catalyzes the synthesis of cardiolipin by transferring a phosphatidyl group from a second CDP-diacylglycerol to PG. It requires a divalent metal cation cofactor.

## Reactions
1. NADH + Dihydroxyacetone phosphate + Hydrogen Ion => NAD + Glycerol 3-phosphate; catalysed by Glycerol-3-phosphate dehydrogenase [NAD(+)], cytoplasmic (Gpd1)
2. Palmitoleyl-CoA + Glycerol 3-phosphate => Coenzyme A + LPA(16:1(9Z)/0:0); catalysed by Glycerol-3-phosphate acyltransferase 1, mitochondrial (Gpam)
3. Stearoyl-CoA + LPA(16:1(9Z)/0:0) => Coenzyme A + PA(16:1(9Z)/18:0); catalysed by 1-acyl-sn-glycerol-3-phosphate acyltransferase epsilon (Agpat5)
4. Transport: PA(16:1(9Z)/18:0) [Mitochondrial Outer Membrane] => PA(16:1(9Z)/18:0) [Mitochondrial Inner Membrane]
5. PA(16:1(9Z)/18:0) + Cytidine triphosphate => Pyrophosphate + CDP-DG(16:1(9Z)/18:0); catalysed by Phosphatidate cytidylyltransferase 2 (Cds2); EC 2.7.7.41
6. CDP-DG(16:1(9Z)/18:0) + Glycerol 3-phosphate => PGP(16:1(9Z)/18:0) + Cytidine monophosphate; catalysed by CDP-diacylglycerol--glycerol-3-phosphate 3-phosphatidyltransferase, mitochondrial (Pgs1); EC 2.7.8.5
7. PGP(16:1(9Z)/18:0) + Water => PG(16:1(9Z)/18:0) + Phosphate; catalysed by Phosphatidylglycerophosphatase and protein-tyrosine phosphatase 1 (Ptpmt1)
8. CDP-DG(18:1(9Z)/18:0) + PG(16:1(9Z)/18:0) => Cytidine monophosphate + CL(16:1(9Z)/18:0/18:1(9Z)/18:0); catalysed by Cardiolipin synthase (CMP-forming) (Crls1)

## Linked pathways
Glycolysis via Dihydroxyacetone phosphate

## Proteins
Glycerol-3-phosphate acyltransferase 1, mitochondrial (Gpam, Q61586); Phosphatidylglycerophosphatase and protein-tyrosine phosphatase 1 (Ptpmt1, Q66GT5); CDP-diacylglycerol--glycerol-3-phosphate 3-phosphatidyltransferase, mitochondrial (Pgs1, Q8BHF7); Phosphatidate cytidylyltransferase 2 (Cds2, Q99L43); 1-acyl-sn-glycerol-3-phosphate acyltransferase epsilon (Agpat5, Q9D1E8); Cardiolipin synthase (CMP-forming) (Crls1, Q80ZM8); Glycerol-3-phosphate dehydrogenase [NAD(+)], cytoplasmic (Gpd1, P13707)

## Metabolites
CDP-DG(16:1(9Z)/18:0); CDP-DG(18:1(9Z)/18:0); CL(16:1(9Z)/18:0/18:1(9Z)/18:0); Coenzyme A; Cytidine monophosphate; Cytidine triphosphate; Dihydroxyacetone phosphate; Glycerol 3-phosphate; Hydrogen Ion; LPA(16:1(9Z)/0:0); NAD; NADH; PA(16:1(9Z)/18:0); PG(16:1(9Z)/18:0); PGP(16:1(9Z)/18:0); Palmitoleyl-CoA; Phosphate; Pyrophosphate; Stearoyl-CoA; Water